One subsystem of output_pathwaytools_HS (PaulineGHG/aucomana), a genome-scale metabolic model of an organism or community that the file does not name: 6 reactions and 9 genes.

1. phosphopyruvate hydratase
   2-phospho-D-glycerate <-> H2O + phosphoenolpyruvate  (cytosol)
   Genes: CP000802_1_2914

2. pyruvate kinase I
   H+ + phosphoenolpyruvate + ADP -> ATP + pyruvate  (cytosol)
   Genes: (CP000802_1_1749) or (CP000802_1_1941)

3. 2,3-bisphosphoglycerate-independent phosphoglycerate mutase
   2-phospho-D-glycerate <-> 3-phospho-D-glycerate  (cytosol)
   Genes: (CP000802_1_3826) or (CP000802_1_0806)

4. phosphoglycerate kinase
   3-phospho-D-glycerate + ATP <-> 3-phospho-D-glyceroyl phosphate + ADP  (cytosol)
   Genes: CP000802_1_3081

5. glyceraldehyde-3-phosphate dehydrogenase (phosphorylating)
   D-glyceraldehyde 3-phosphate + phosphate + NAD+ <-> H+ + 3-phospho-D-glyceroyl phosphate + NADH  (cytosol)
   Genes: (CP000802_1_1855) or (CP000802_1_1494)

6. triosephosphate isomerase
   D-glyceraldehyde 3-phosphate <-> glycerone phosphate  (cytosol)
   Genes: CP000802_1_4149

Subsystem: glycerol degradation to butanol